B_producta (DriesClose/Validation-PaRMMoSaHN): D-arabinose degradation II
Organism: an organism or community that the file does not name
4 reactions and 3 genes.

1. D-arabinose aldose-ketose-isomerase (rxn01152_c0), EC 5.3.1.3
   D-Arabinose <-> D-Ribulose  (cytosol)
   Genes: OCPOBL_27075

2. ATP:D-ribulose 5-phosphotransferase (rxn01114_c0), EC 2.7.1.16
   ATP + D-Ribulose -> H+ + ADP + D-Ribulose5-phosphate  (cytosol)
   Genes: OCPOBL_10230 or OCPOBL_28450

3. L-fucose aldose-ketose-isomerase (rxn02263_c0), EC 5.3.1.25
   L-Fucose <-> L-Fuculose  (cytosol)
   Genes: OCPOBL_27075

4. D-arabinose aldose-ketose-isomerase (rxn15227_c0), EC 5.3.1.3
   D-Arabinose <-> alpha-D-Ribulose  (cytosol)
   Genes: OCPOBL_27075

Genes: OCPOBL_10230, OCPOBL_28450, OCPOBL_27075